One subsystem of Lactobacillus plantarum strain RI-408 (Tjmoutinho/Lactobacillus), a genome-scale metabolic model of Lactiplantibacillus plantarum: 4 reactions and 9 genes.
The model file names no subsystems; reactions are grouped by the subsystem or pathway that their identifiers have in BiGG, VMH, KEGG or MetaCyc, so a group may be only a fragment of its pathway.

1. ATP:glycerol 3-phosphotransferase, EC 2.7.1.30
   ATP + Glycerol <-> ADP + H+ + Glycerol-3-phosphate  (cytosol)
   Genes: 1590_._366_._peg_._1844 or 1590_._366_._peg_._406

2. Glycerol:NAD+ oxidoreductase, EC 1.1.1.-, 1.1.1.1, 1.1.1.21
   NAD + Glycerol <-> NADH + H+ + D-Glyceraldehyde  (cytosol)
   Genes: 1590_._366_._peg_._1015 or 1590_._366_._peg_._1885 or 1590_._366_._peg_._2932 or 1590_._366_._peg_._2947 or 1590_._366_._peg_._872

3. D-Glyceraldehyde:NAD+ oxidoreductase, EC 1.2.1.3
   H2O + NAD + D-Glyceraldehyde -> NADH + 2 H+ + Glycerate  (cytosol)
   Genes: 1590_._366_._peg_._632

4. propane-1,3-diol:NAD+ 1-oxidoreductase, EC 1.1.1.202
   NAD + 1,3-Propanediol <-> NADH + H+ + 3-Hydroxypropanal  (cytosol)
   Genes: 1590_._366_._peg_._1715 or 1590_._366_._peg_._1715

Genes: 1590_._366_._peg_._1844, 1590_._366_._peg_._406, 1590_._366_._peg_._1015, 1590_._366_._peg_._1885, 1590_._366_._peg_._2932, 1590_._366_._peg_._2947, 1590_._366_._peg_._872, 1590_._366_._peg_._1715, 1590_._366_._peg_._632

Subsystem: Glycerolipid metabolism